One subsystem of Male whole body metabolic reconstruction, Harvey. (Digital-Metabolic-Twin-Centre/gpuGEM), a genome-scale metabolic model of Homo sapiens: 47122 reactions and 439 genes (part 213 of 230).
The model file names no subsystems; reactions are grouped by the subsystem or pathway that their identifiers have in BiGG, VMH, KEGG or MetaCyc, so a group may be only a fragment of its pathway.

reaction | equation | compartment | EC | gene rule | PMID
GI_EX_gam[lu]_[d] | gam [d] → gam [lu] | several | - | - | -
GI_EX_gchola[lu]_[d] | gchola [d] → gchola [lu] | several | - | - | -
SI_EX_gchola[lu]_[luSI] | gchola [lu] → gchola [luSI] | several | - | - | -
GI_EX_gd1c_hs[lu]_[d] | gd1c_hs [d] → gd1c_hs [lu] | several | - | - | -
SI_EX_gd1c_hs[lu]_[luSI] | gd1c_hs [lu] → gd1c_hs [luSI] | several | - | - | -
SI_EX_gd1c_hs[luSI]_[luLI] | gd1c_hs [luSI] → gd1c_hs [luLI] | several | - | - | -
Colon_EX_gd1c_hs[luC]_[luLI] | gd1c_hs [luLI] → Colon_gd1c_hs [luC] | several | - | - | -
LI_EX_gd1c_hs[luLI]_[fe] | gd1c_hs [luLI] → gd1c_hs [fe] | several | - | - | -
GI_EX_gd3_hs[lu]_[d] | gd3_hs [d] → gd3_hs [lu] | several | - | - | -
SI_EX_gd3_hs[lu]_[luSI] | gd3_hs [lu] → gd3_hs [luSI] | several | - | - | -
SI_EX_gd3_hs[luSI]_[luLI] | gd3_hs [luSI] → gd3_hs [luLI] | several | - | - | -
Colon_EX_gd3_hs[luC]_[luLI] | gd3_hs [luLI] → Colon_gd3_hs [luC] | several | - | - | -
Colon_GD3tg[luC] | Colon_gd3_hs [luC] → Colon_gd3_hs [Golgi apparatus] | several | - | - | -
Colon_GD3tl[luC] | Colon_gd3_hs [luC] → Colon_gd3_hs [compartment l] | several | - | - | -
Colon_GD3tlc | Colon_gd3_hs [compartment l] → Colon_gd3_hs [cytosol] | several | - | - | -
LI_EX_gd3_hs[luLI]_[fe] | gd3_hs [luLI] → gd3_hs [fe] | several | - | - | -
GI_EX_gdp[lu]_[d] | GDP C10H12N5O11P2 [d] → GDP C10H12N5O11P2 [lu] | several | - | - | -
GI_EX_glcn[lu]_[d] | glcn [d] → glcn [lu] | several | - | - | -
GI_EX_glcr[lu]_[d] | glcr [d] → glcr [lu] | several | - | - | -
GI_EX_glcur[lu]_[d] | glcur [d] → glcur [lu] | several | - | - | -
GI_EX_gln_L[lu]_[d] | gln_L [d] → gln_L [lu] | several | - | - | -
GI_EX_glu_L[lu]_[d] | glu_L [d] → glu_L [lu] | several | - | - | -
GI_EX_gluside_hs[lu]_[d] | gluside_hs [d] → gluside_hs [lu] | several | - | - | -
SI_EX_gluside_hs[lu]_[luSI] | gluside_hs [lu] → gluside_hs [luSI] | several | - | - | -
GI_EX_gly[lu]_[d] | gly [d] → gly [lu] | several | - | - | -
GI_EX_glyald[lu]_[d] | glyald [d] → glyald [lu] | several | - | - | -
SI_EX_glyald[lu]_[luSI] | glyald [lu] → glyald [luSI] | several | - | - | -
GI_EX_glyb[lu]_[d] | glyb [d] → glyb [lu] | several | - | - | -
GI_EX_glyc[lu]_[d] | glyc [d] → glyc [lu] | several | - | - | -
GI_EX_glyc_R[lu]_[d] | glyc_R [d] → glyc_R [lu] | several | - | - | -
SI_EX_glyc_R[lu]_[luSI] | glyc_R [lu] → glyc_R [luSI] | several | - | - | -
GI_EX_glyclt[lu]_[d] | glyclt [d] → glyclt [lu] | several | - | - | -
GI_EX_glygly[lu]_[d] | glygly [d] → glygly [lu] | several | - | - | -
SI_EX_glygly[lu]_[luSI] | glygly [lu] → glygly [luSI] | several | - | - | -
SI_EX_glygly[luSI]_[luLI] | glygly [luSI] → glygly [luLI] | several | - | - | -
Colon_EX_glygly[luC]_[luLI] | glygly [luLI] → Colon_glygly [luC] | several | - | - | -
Colon_GLYGLYPEPT1tc[luC] | Colon_glygly [luC] → Colon_glygly [cytosol] | several | - | SLC15A1 | -
LI_EX_glygly[luLI]_[fe] | glygly [luLI] → glygly [fe] | several | - | - | -
sIEC_EX_glygly[luI]_[luSI] | sIEC_glygly [luI] ⇌ glygly [luSI] | several | - | - | -
GI_EX_glygn2[lu]_[d] | glygn2 [d] → glygn2 [lu] | several | - | - | -
SI_EX_glygn2[lu]_[luSI] | glygn2 [lu] → glygn2 [luSI] | several | - | - | -
SI_EX_glygn2[luSI]_[luLI] | glygn2 [luSI] → glygn2 [luLI] | several | - | - | -
LI_EX_glygn2[luLI]_[fe] | glygn2 [luLI] → glygn2 [fe] | several | - | - | -
sIEC_EX_glygn2[luI]_[luSI] | sIEC_glygn2 [luI] ⇌ glygn2 [luSI] | several | - | - | -
GI_EX_glygn4[lu]_[d] | glygn4 [d] → glygn4 [lu] | several | - | - | -
SI_EX_glygn4[lu]_[luSI] | glygn4 [lu] → glygn4 [luSI] | several | - | - | -
GI_EX_glygn5[lu]_[d] | glygn5 [d] → glygn5 [lu] | several | - | - | -
SI_EX_glygn5[lu]_[luSI] | glygn5 [lu] → glygn5 [luSI] | several | - | - | -
GI_EX_glyleu[lu]_[d] | glyleu [d] → glyleu [lu] | several | - | - | -
SI_EX_glyleu[lu]_[luSI] | glyleu [lu] → glyleu [luSI] | several | - | - | -
SI_EX_glyleu[luSI]_[luLI] | glyleu [luSI] → glyleu [luLI] | several | - | - | -
Colon_EX_glyleu[luC]_[luLI] | glyleu [luLI] → Colon_glyleu [luC] | several | - | - | -
LI_EX_glyleu[luLI]_[fe] | glyleu [luLI] → glyleu [fe] | several | - | - | -
sIEC_EX_glyleu[luI]_[luSI] | sIEC_glyleu [luI] ⇌ glyleu [luSI] | several | - | - | -
GI_EX_glyphe[lu]_[d] | glyphe [d] → glyphe [lu] | several | - | - | -
SI_EX_glyphe[lu]_[luSI] | glyphe [lu] → glyphe [luSI] | several | - | - | -
SI_EX_glyphe[luSI]_[luLI] | glyphe [luSI] → glyphe [luLI] | several | - | - | -
LI_EX_glyphe[luLI]_[fe] | glyphe [luLI] → glyphe [fe] | several | - | - | -
sIEC_EX_glyphe[luI]_[luSI] | sIEC_glyphe [luI] ⇌ glyphe [luSI] | several | - | - | -
GI_EX_glypro[lu]_[d] | glypro [d] → glypro [lu] | several | - | - | -
GI_EX_glysar[lu]_[d] | glysar [d] → glysar [lu] | several | - | - | -
SI_EX_glysar[lu]_[luSI] | glysar [lu] → glysar [luSI] | several | - | - | -
SI_EX_glysar[luSI]_[luLI] | glysar [luSI] → glysar [luLI] | several | - | - | -
Colon_EX_glysar[luC]_[luLI] | glysar [luLI] → Colon_glysar [luC] | several | - | - | -
LI_EX_glysar[luLI]_[fe] | glysar [luLI] → glysar [fe] | several | - | - | -
sIEC_EX_glysar[luI]_[luSI] | sIEC_glysar [luI] ⇌ glysar [luSI] | several | - | - | -
GI_EX_gm1_hs[lu]_[d] | gm1_hs [d] → gm1_hs [lu] | several | - | - | -
SI_EX_gm1_hs[lu]_[luSI] | gm1_hs [lu] → gm1_hs [luSI] | several | - | - | -
SI_EX_gm1_hs[luSI]_[luLI] | gm1_hs [luSI] → gm1_hs [luLI] | several | - | - | -
Colon_EX_gm1_hs[luC]_[luLI] | gm1_hs [luLI] → Colon_gm1_hs [luC] | several | - | - | -
Colon_GM1tl[luC] | Colon_gm1_hs [luC] → Colon_gm1_hs [compartment l] | several | - | - | -
LI_EX_gm1_hs[luLI]_[fe] | gm1_hs [luLI] → gm1_hs [fe] | several | - | - | -
GI_EX_gncore1[lu]_[d] | gncore1 [d] → gncore1 [lu] | several | - | - | -
GI_EX_gncore2[lu]_[d] | gncore2 [d] → gncore2 [lu] | several | - | - | -
GI_EX_gq1b_hs[lu]_[d] | gq1b_hs [d] → gq1b_hs [lu] | several | - | - | -
SI_EX_gq1b_hs[lu]_[luSI] | gq1b_hs [lu] → gq1b_hs [luSI] | several | - | - | -
SI_EX_gq1b_hs[luSI]_[luLI] | gq1b_hs [luSI] → gq1b_hs [luLI] | several | - | - | -
Colon_EX_gq1b_hs[luC]_[luLI] | gq1b_hs [luLI] → Colon_gq1b_hs [luC] | several | - | - | -
LI_EX_gq1b_hs[luLI]_[fe] | gq1b_hs [luLI] → gq1b_hs [fe] | several | - | - | -
GI_EX_gsn[lu]_[d] | gsn [d] → gsn [lu] | several | - | - | -
GI_EX_gthox[lu]_[d] | gthox [d] → gthox [lu] | several | - | - | -
GI_EX_gthrd[lu]_[d] | gthrd [d] → gthrd [lu] | several | - | - | -
GI_EX_gua[lu]_[d] | gua [d] → gua [lu] | several | - | - | -
GI_EX_gum[lu]_[d] | gum [d] → gum [lu] | several | - | - | -
SI_EX_gum[lu]_[luSI] | gum [lu] → gum [luSI] | several | - | - | -
SI_EX_gum[luSI]_[luLI] | gum [luSI] → gum [luLI] | several | - | - | -
LI_EX_gum[luLI]_[fe] | gum [luLI] → gum [fe] | several | - | - | -
sIEC_EX_gum[luI]_[luSI] | sIEC_gum [luI] ⇌ gum [luSI] | several | - | - | -
GI_EX_h[lu]_[d] | H+ [d] → H+ [lu] | several | - | - | -
GI_EX_h2o[lu]_[d] | H2O [d] → H2O [lu] | several | - | - | -
GI_EX_ha[lu]_[d] | ha [d] → ha [lu] | several | - | - | -
GI_EX_ha_pre1[lu]_[d] | ha_pre1 [d] → ha_pre1 [lu] | several | - | - | -
GI_EX_hco3[lu]_[d] | hco3 [d] → hco3 [lu] | several | - | - | -
GI_EX_hdca[lu]_[d] | hdca [d] → hdca [lu] | several | - | - | -
GI_EX_hdcea[lu]_[d] | hdcea [d] → hdcea [lu] | several | - | - | -
SI_EX_hdcea[lu]_[luSI] | hdcea [lu] → hdcea [luSI] | several | - | - | -
GI_EX_hdd2crn[lu]_[d] | hdd2crn [d] → hdd2crn [lu] | several | - | - | -
SI_EX_hdd2crn[lu]_[luSI] | hdd2crn [lu] → hdd2crn [luSI] | several | - | - | -
SI_EX_hdd2crn[luSI]_[luLI] | hdd2crn [luSI] → hdd2crn [luLI] | several | - | - | -
LI_EX_hdd2crn[luLI]_[fe] | hdd2crn [luLI] → hdd2crn [fe] | several | - | - | -
Colon_EX_hdd2crn[luC]_[luLI] | hdd2crn [luLI] → Colon_hdd2crn [luC] | several | - | - | -
GI_EX_hexc[lu]_[d] | hexc [d] → hexc [lu] | several | - | - | -
SI_EX_hexc[lu]_[luSI] | hexc [lu] → hexc [luSI] | several | - | - | -
SI_EX_hexc[luSI]_[luLI] | hexc [luSI] → hexc [luLI] | several | - | - | -
LI_EX_hexc[luLI]_[fe] | hexc [luLI] → hexc [fe] | several | - | - | -
Colon_EX_hexc[luC]_[luLI] | hexc [luLI] → Colon_hexc [luC] | several | - | - | -
GI_EX_his_L[lu]_[d] | his_L [d] → his_L [lu] | several | - | - | -
GI_EX_hista[lu]_[d] | hista [d] → hista [lu] | several | - | - | -
GI_EX_hmcr[lu]_[d] | hmcr [d] → hmcr [lu] | several | - | - | -
SI_EX_hmcr[lu]_[luSI] | hmcr [lu] → hmcr [luSI] | several | - | - | -
SI_EX_hmcr[luSI]_[luLI] | hmcr [luSI] → hmcr [luLI] | several | - | - | -
LI_EX_hmcr[luLI]_[fe] | hmcr [luLI] → hmcr [fe] | several | - | - | -
Colon_EX_hmcr[luC]_[luLI] | hmcr [luLI] → Colon_hmcr [luC] | several | - | - | -
GI_EX_hom_L[lu]_[d] | hom_L [d] → hom_L [lu] | several | - | - | -
GI_EX_hpdca[lu]_[d] | hpdca [d] → hpdca [lu] | several | - | - | -
SI_EX_hpdca[lu]_[luSI] | hpdca [lu] → hpdca [luSI] | several | - | - | -
SI_EX_hpdca[luSI]_[luLI] | hpdca [luSI] → hpdca [luLI] | several | - | - | -
LI_EX_hpdca[luLI]_[fe] | hpdca [luLI] → hpdca [fe] | several | - | - | -
Colon_EX_hpdca[luC]_[luLI] | hpdca [luLI] → Colon_hpdca [luC] | several | - | - | -
GI_EX_hspg[lu]_[d] | hspg [d] → hspg [lu] | several | - | - | -
GI_EX_hxcoa[lu]_[d] | hxcoa [d] → hxcoa [lu] | several | - | - | -
SI_EX_hxcoa[lu]_[luSI] | hxcoa [lu] → hxcoa [luSI] | several | - | - | -
SI_EX_hxcoa[luSI]_[luLI] | hxcoa [luSI] → hxcoa [luLI] | several | - | - | -
LI_EX_hxcoa[luLI]_[fe] | hxcoa [luLI] → hxcoa [fe] | several | - | - | -
Colon_EX_hxcoa[luC]_[luLI] | hxcoa [luLI] → Colon_hxcoa [luC] | several | - | - | -
GI_EX_hyochol[lu]_[d] | hyochol [d] → hyochol [lu] | several | - | - | -
SI_EX_hyochol[lu]_[luSI] | hyochol [lu] → hyochol [luSI] | several | - | - | -
GI_EX_i[lu]_[d] | i [d] → i [lu] | several | - | - | -
SI_EX_i[lu]_[luSI] | i [lu] → i [luSI] | several | - | - | -
SI_EX_i[luSI]_[luLI] | i [luSI] → i [luLI] | several | - | - | -
LI_EX_i[luLI]_[fe] | i [luLI] → i [fe] | several | - | - | -
Colon_EX_i[luC]_[luLI] | i [luLI] → Colon_i [luC] | several | - | - | -
GI_EX_icdchol[lu]_[d] | icdchol [d] → icdchol [lu] | several | - | - | -
SI_EX_icdchol[lu]_[luSI] | icdchol [lu] → icdchol [luSI] | several | - | - | -
GI_EX_ile_L[lu]_[d] | ile_L [d] → ile_L [lu] | several | - | - | -
GI_EX_ind3ac[lu]_[d] | ind3ac [d] → ind3ac [lu] | several | - | - | -
GI_EX_inost[lu]_[d] | inost [d] → inost [lu] | several | - | - | -
GI_EX_ins[lu]_[d] | ins [d] → ins [lu] | several | - | - | -
GI_EX_isochol[lu]_[d] | isochol [d] → isochol [lu] | several | - | - | -
SI_EX_isochol[lu]_[luSI] | isochol [lu] → isochol [luSI] | several | - | - | -
GI_EX_k[lu]_[d] | k [d] → k [lu] | several | - | - | -
SI_EX_k[lu]_[luSI] | k [lu] → k [luSI] | several | - | - | -
GI_EX_ksi[lu]_[d] | ksi [d] → ksi [lu] | several | - | - | -
SI_EX_ksi[lu]_[luSI] | ksi [lu] → ksi [luSI] | several | - | - | -
SI_EX_ksi[luSI]_[luLI] | ksi [luSI] → ksi [luLI] | several | - | - | -
Colon_EX_ksi[luC]_[luLI] | ksi [luLI] → Colon_ksi [luC] | several | - | - | -
Colon_KSItly[luC] | Colon_ksi [luC] → Colon_ksi [compartment l] | several | - | - | -
LI_EX_ksi[luLI]_[fe] | ksi [luLI] → ksi [fe] | several | - | - | -
GI_EX_ksii_core4[lu]_[d] | ksii_core4 [d] → ksii_core4 [lu] | several | - | - | -
SI_EX_ksii_core4[lu]_[luSI] | ksii_core4 [lu] → ksii_core4 [luSI] | several | - | - | -
SI_EX_ksii_core4[luSI]_[luLI] | ksii_core4 [luSI] → ksii_core4 [luLI] | several | - | - | -
LI_EX_ksii_core4[luLI]_[fe] | ksii_core4 [luLI] → ksii_core4 [fe] | several | - | - | -
Colon_EX_ksii_core4[luC]_[luLI] | ksii_core4 [luLI] → Colon_ksii_core4 [luC] | several | - | - | -
Colon_KSII_CORE4tly[luC] | Colon_ksii_core4 [luC] → Colon_ksii_core4 [compartment l] | several | - | - | -
GI_EX_lac_D[lu]_[d] | lac_D [d] → lac_D [lu] | several | - | - | -
GI_EX_lanost[lu]_[d] | lanost [d] → lanost [lu] | several | - | - | -
GI_EX_lcts[lu]_[d] | lcts [d] → lcts [lu] | several | - | - | -
GI_EX_leu_L[lu]_[d] | leu_L [d] → leu_L [lu] | several | - | - | -
GI_EX_leugly[lu]_[d] | leugly [d] → leugly [lu] | several | - | - | -
SI_EX_leugly[lu]_[luSI] | leugly [lu] → leugly [luSI] | several | - | - | -
SI_EX_leugly[luSI]_[luLI] | leugly [luSI] → leugly [luLI] | several | - | - | -
LI_EX_leugly[luLI]_[fe] | leugly [luLI] → leugly [fe] | several | - | - | -
sIEC_EX_leugly[luI]_[luSI] | sIEC_leugly [luI] ⇌ leugly [luSI] | several | - | - | -
GI_EX_leuktrA4[lu]_[d] | leuktrA4 [d] → leuktrA4 [lu] | several | - | - | -
SI_EX_leuktrA4[lu]_[luSI] | leuktrA4 [lu] → leuktrA4 [luSI] | several | - | - | -
SI_EX_leuktrA4[luSI]_[luLI] | leuktrA4 [luSI] → leuktrA4 [luLI] | several | - | - | -
LI_EX_leuktrA4[luLI]_[fe] | leuktrA4 [luLI] → leuktrA4 [fe] | several | - | - | -
Colon_EX_leuktrA4[luC]_[luLI] | leuktrA4 [luLI] → Colon_leuktrA4 [luC] | several | - | - | -
GI_EX_leuleu[lu]_[d] | leuleu [d] → leuleu [lu] | several | - | - | -
GI_EX_lgnc[lu]_[d] | lgnc [d] → lgnc [lu] | several | - | - | -
SI_EX_lgnc[lu]_[luSI] | lgnc [lu] → lgnc [luSI] | several | - | - | -
SI_EX_lgnc[luSI]_[luLI] | lgnc [luSI] → lgnc [luLI] | several | - | - | -
LI_EX_lgnc[luLI]_[fe] | lgnc [luLI] → lgnc [fe] | several | - | - | -
Colon_EX_lgnc[luC]_[luLI] | lgnc [luLI] → Colon_lgnc [luC] | several | - | - | -
GI_EX_lneldccrn[lu]_[d] | lneldccrn [d] → lneldccrn [lu] | several | - | - | -
SI_EX_lneldccrn[lu]_[luSI] | lneldccrn [lu] → lneldccrn [luSI] | several | - | - | -
GI_EX_lnlc[lu]_[d] | lnlc [d] → lnlc [lu] | several | - | - | -
SI_EX_lnlc[lu]_[luSI] | lnlc [lu] → lnlc [luSI] | several | - | - | -
GI_EX_lnlccrn[lu]_[d] | lnlccrn [d] → lnlccrn [lu] | several | - | - | -
SI_EX_lnlccrn[lu]_[luSI] | lnlccrn [lu] → lnlccrn [luSI] | several | - | - | -
SI_EX_lnlccrn[luSI]_[luLI] | lnlccrn [luSI] → lnlccrn [luLI] | several | - | - | -
LI_EX_lnlccrn[luLI]_[fe] | lnlccrn [luLI] → lnlccrn [fe] | several | - | - | -
Colon_EX_lnlccrn[luC]_[luLI] | lnlccrn [luLI] → Colon_lnlccrn [luC] | several | - | - | -
GI_EX_lnlnca[lu]_[d] | lnlnca [d] → lnlnca [lu] | several | - | - | -
SI_EX_lnlnca[lu]_[luSI] | lnlnca [lu] → lnlnca [luSI] | several | - | - | -
GI_EX_lnlncg[lu]_[d] | lnlncg [d] → lnlncg [lu] | several | - | - | -
SI_EX_lnlncg[lu]_[luSI] | lnlncg [lu] → lnlncg [luSI] | several | - | - | -
GI_EX_lys_L[lu]_[d] | lys_L [d] → lys_L [lu] | several | - | - | -
GI_EX_malt[lu]_[d] | malt [d] → malt [lu] | several | - | - | -
GI_EX_malthx[lu]_[d] | malthx [d] → malthx [lu] | several | - | - | -
SI_EX_malthx[lu]_[luSI] | malthx [lu] → malthx [luSI] | several | - | - | -
SI_EX_malthx[luSI]_[luLI] | malthx [luSI] → malthx [luLI] | several | - | - | -
Colon_EX_malthx[luC]_[luLI] | malthx [luLI] → Colon_malthx [luC] | several | - | - | -
LI_EX_malthx[luLI]_[fe] | malthx [luLI] → malthx [fe] | several | - | - | -
GI_EX_maltpt[lu]_[d] | maltpt [d] → maltpt [lu] | several | - | - | -
SI_EX_maltpt[lu]_[luSI] | maltpt [lu] → maltpt [luSI] | several | - | - | -
SI_EX_maltpt[luSI]_[luLI] | maltpt [luSI] → maltpt [luLI] | several | - | - | -
Colon_EX_maltpt[luC]_[luLI] | maltpt [luLI] → Colon_maltpt [luC] | several | - | - | -
LI_EX_maltpt[luLI]_[fe] | maltpt [luLI] → maltpt [fe] | several | - | - | -
GI_EX_malttr[lu]_[d] | malttr [d] → malttr [lu] | several | - | - | -
SI_EX_malttr[lu]_[luSI] | malttr [lu] → malttr [luSI] | several | - | - | -
SI_EX_malttr[luSI]_[luLI] | malttr [luSI] → malttr [luLI] | several | - | - | -
Colon_EX_malttr[luC]_[luLI] | malttr [luLI] → Colon_malttr [luC] | several | - | - | -
LI_EX_malttr[luLI]_[fe] | malttr [luLI] → malttr [fe] | several | - | - | -
GI_EX_maltttr[lu]_[d] | maltttr [d] → maltttr [lu] | several | - | - | -
GI_EX_man[lu]_[d] | man [d] → man [lu] | several | - | - | -
GI_EX_meoh[lu]_[d] | meoh [d] → meoh [lu] | several | - | - | -
GI_EX_met_L[lu]_[d] | met_L [d] → met_L [lu] | several | - | - | -
GI_EX_mhista[lu]_[d] | mhista [d] → mhista [lu] | several | - | - | -
SI_EX_mhista[lu]_[luSI] | mhista [lu] → mhista [luSI] | several | - | - | -
SI_EX_mhista[luSI]_[luLI] | mhista [luSI] → mhista [luLI] | several | - | - | -
LI_EX_mhista[luLI]_[fe] | mhista [luLI] → mhista [fe] | several | - | - | -
Colon_EX_mhista[luC]_[luLI] | mhista [luLI] → Colon_mhista [luC] | several | - | - | -
GI_EX_mqn10[lu]_[d] | mqn10 [d] → mqn10 [lu] | several | - | - | -
SI_EX_mqn10[lu]_[luSI] | mqn10 [lu] → mqn10 [luSI] | several | - | - | -
GI_EX_mqn11[lu]_[d] | mqn11 [d] → mqn11 [lu] | several | - | - | -
SI_EX_mqn11[lu]_[luSI] | mqn11 [lu] → mqn11 [luSI] | several | - | - | -
GI_EX_mqn7[lu]_[d] | mqn7 [d] → mqn7 [lu] | several | - | - | -
GI_EX_mqn8[lu]_[d] | mqn8 [d] → mqn8 [lu] | several | - | - | -
GI_EX_mqn9[lu]_[d] | mqn9 [d] → mqn9 [lu] | several | - | - | -
SI_EX_mqn9[lu]_[luSI] | mqn9 [lu] → mqn9 [luSI] | several | - | - | -
GI_EX_na1[lu]_[d] | Sodium [d] → Sodium [lu] | several | - | - | -
GI_EX_nac[lu]_[d] | nac [d] → nac [lu] | several | - | - | -
GI_EX_ncam[lu]_[d] | ncam [d] → ncam [lu] | several | - | - | -
SI_EX_ncam[lu]_[luSI] | ncam [lu] → ncam [luSI] | several | - | - | -
SI_EX_ncam[luSI]_[luLI] | ncam [luSI] → ncam [luLI] | several | - | - | -
Colon_EX_ncam[luC]_[luLI] | ncam [luLI] → Colon_ncam [luC] | several | - | - | -
Colon_NCAMUP[luC] | Colon_ncam [luC] → Colon_ncam [cytosol] | several | - | - | -
Colon_NCAMDe[bpC] | Colon_ncam [cytosol] → Colon_ncam [bpC] | several | - | - | -
Colon_EX_ncam[bpC]_[bp] | Colon_ncam [bpC] → ncam [bp] | several | - | - | -
LI_EX_ncam[luLI]_[fe] | ncam [luLI] → ncam [fe] | several | - | - | -
sIEC_EX_ncam[luI]_[luSI] | sIEC_ncam [luI] ⇌ ncam [luSI] | several | - | - | -
GI_EX_nicrnt[lu]_[d] | nicrnt [d] → nicrnt [lu] | several | - | - | -
SI_EX_nicrnt[lu]_[luSI] | nicrnt [lu] → nicrnt [luSI] | several | - | - | -
SI_EX_nicrnt[luSI]_[luLI] | nicrnt [luSI] → nicrnt [luLI] | several | - | - | -
LI_EX_nicrnt[luLI]_[fe] | nicrnt [luLI] → nicrnt [fe] | several | - | - | -
Colon_EX_nicrnt[luC]_[luLI] | nicrnt [luLI] → Colon_nicrnt [luC] | several | - | - | -
GI_EX_no2[lu]_[d] | no2 [d] → no2 [lu] | several | - | - | -
GI_EX_nrpphr[lu]_[d] | nrpphr [d] → nrpphr [lu] | several | - | - | -
SI_EX_nrpphr[lu]_[luSI] | nrpphr [lu] → nrpphr [luSI] | several | - | - | -
GI_EX_nrvnc[lu]_[d] | nrvnc [d] → nrvnc [lu] | several | - | - | -
SI_EX_nrvnc[lu]_[luSI] | nrvnc [lu] → nrvnc [luSI] | several | - | - | -
SI_EX_nrvnc[luSI]_[luLI] | nrvnc [luSI] → nrvnc [luLI] | several | - | - | -
LI_EX_nrvnc[luLI]_[fe] | nrvnc [luLI] → nrvnc [fe] | several | - | - | -
Colon_EX_nrvnc[luC]_[luLI] | nrvnc [luLI] → Colon_nrvnc [luC] | several | - | - | -
GI_EX_o2[lu]_[d] | O2 [d] → O2 [lu] | several | - | - | -
GI_EX_o2s[lu]_[d] | Superoxide anion [d] → Superoxide anion [lu] | several | - | - | -
SI_EX_o2s[lu]_[luSI] | Superoxide anion [lu] → Superoxide anion [luSI] | several | - | - | -
SI_EX_o2s[luSI]_[luLI] | Superoxide anion [luSI] → Superoxide anion [luLI] | several | - | - | -
LI_EX_o2s[luLI]_[fe] | Superoxide anion [luLI] → Superoxide anion [fe] | several | - | - | -
Colon_EX_o2s[luC]_[luLI] | Superoxide anion [luLI] → Colon_o2s [luC] | several | - | - | -
GI_EX_ocdca[lu]_[d] | ocdca [d] → ocdca [lu] | several | - | - | -
GI_EX_ocdcea[lu]_[d] | ocdcea [d] → ocdcea [lu] | several | - | - | -
GI_EX_octa[lu]_[d] | octa [d] → octa [lu] | several | - | - | -
SI_EX_octa[lu]_[luSI] | octa [lu] → octa [luSI] | several | - | - | -
GI_EX_orn[lu]_[d] | orn [d] → orn [lu] | several | - | - | -
GI_EX_orn_D[lu]_[d] | orn_D [d] → orn_D [lu] | several | - | - | -
SI_EX_orn_D[lu]_[luSI] | orn_D [lu] → orn_D [luSI] | several | - | - | -
SI_EX_orn_D[luSI]_[luLI] | orn_D [luSI] → orn_D [luLI] | several | - | - | -
LI_EX_orn_D[luLI]_[fe] | orn_D [luLI] → orn_D [fe] | several | - | - | -
Colon_EX_orn_D[luC]_[luLI] | orn_D [luLI] → Colon_orn_D [luC] | several | - | - | -
GI_EX_orot[lu]_[d] | orot [d] → orot [lu] | several | - | - | -
GI_EX_orot5p[lu]_[d] | orot5p [d] → orot5p [lu] | several | - | - | -
SI_EX_orot5p[lu]_[luSI] | orot5p [lu] → orot5p [luSI] | several | - | - | -
SI_EX_orot5p[luSI]_[luLI] | orot5p [luSI] → orot5p [luLI] | several | - | - | -
LI_EX_orot5p[luLI]_[fe] | orot5p [luLI] → orot5p [fe] | several | - | - | -
Colon_EX_orot5p[luC]_[luLI] | orot5p [luLI] → Colon_orot5p [luC] | several | - | - | -
GI_EX_oxa[lu]_[d] | oxa [d] → oxa [lu] | several | - | - | -
GI_EX_pcresol[lu]_[d] | P-Cresol [d] → P-Cresol [lu] | several | - | - | -
SI_EX_pcresol[lu]_[luSI] | P-Cresol [lu] → P-Cresol [luSI] | several | - | - | -
SI_EX_pcresol[luSI]_[luLI] | P-Cresol [luSI] → P-Cresol [luLI] | several | - | - | -
LI_EX_pcresol[luLI]_[fe] | P-Cresol [luLI] → P-Cresol [fe] | several | - | - | -
Colon_EX_pcresol[luC]_[luLI] | P-Cresol [luLI] → Colon_pcresol [luC] | several | - | - | -
Colon_PCRESOLup[luC] | Colon_pcresol [luC] → Colon_pcresol [cytosol] | several | - | - | -
Colon_PCRESOLsec[bpC] | Colon_pcresol [cytosol] → Colon_pcresol [bpC] | several | - | - | -
Colon_EX_pcresol[bpC]_[bp] | Colon_pcresol [bpC] → P-Cresol [bp] | several | - | - | -
Liver_EX_pcresol[bpL]_[bp] | P-Cresol [bp] → Liver_pcresol [bpL] | several | - | - | -
Liver_PCRESOLup[bpL] | Liver_pcresol [bpL] → Liver_pcresol [cytosol] | several | - | - | -
Liver_PCRESOLsec | Liver_pcresol [cytosol] → Liver_pcresol [extracellular space] | several | - | - | -
Liver_EX_pcresol(e)_[bc] | Liver_pcresol [extracellular space] ⇌ P-Cresol [bc] | several | - | - | -
Kidney_EX_pcresol(e)_[bc] | P-Cresol [bc] → Kidney_pcresol [extracellular space] | several | - | - | -
Kidney_EX_pcresol(e)_[u] | Kidney_pcresol [extracellular space] → P-Cresol [compartment u] | several | - | - | -
Kidney_EX_pcresol(e)_[bcK] | Kidney_pcresol [extracellular space] → Kidney_pcresol [bcK] | several | - | - | -
Kidney_EX_pcresol[bcK]_[bc] | Kidney_pcresol [bcK] → P-Cresol [bc] | several | - | - | -
Skin_EX_pcresol(e)_[bc] | Skin_pcresol [extracellular space] ⇌ P-Cresol [bc] | several | - | - | -
GI_EX_pe_hs[lu]_[d] | pe_hs [d] → pe_hs [lu] | several | - | - | -
SI_EX_pe_hs[lu]_[luSI] | pe_hs [lu] → pe_hs [luSI] | several | - | - | -
GI_EX_pect[lu]_[d] | pect [d] → pect [lu] | several | - | - | -
SI_EX_pect[lu]_[luSI] | pect [lu] → pect [luSI] | several | - | - | -
SI_EX_pect[luSI]_[luLI] | pect [luSI] → pect [luLI] | several | - | - | -
LI_EX_pect[luLI]_[fe] | pect [luLI] → pect [fe] | several | - | - | -
sIEC_EX_pect[luI]_[luSI] | sIEC_pect [luI] ⇌ pect [luSI] | several | - | - | -
GI_EX_pglyc_hs[lu]_[d] | pglyc_hs [d] → pglyc_hs [lu] | several | - | - | -
SI_EX_pglyc_hs[lu]_[luSI] | pglyc_hs [lu] → pglyc_hs [luSI] | several | - | - | -
GI_EX_phe_L[lu]_[d] | phe_L [d] → phe_L [lu] | several | - | - | -
GI_EX_pheme[lu]_[d] | pheme [d] → pheme [lu] | several | - | - | -
GI_EX_phlac[lu]_[d] | phlac [d] → phlac [lu] | several | - | - | -
SI_EX_phlac[lu]_[luSI] | phlac [lu] → phlac [luSI] | several | - | - | -
GI_EX_phpyr[lu]_[d] | phpyr [d] → phpyr [lu] | several | - | - | -
GI_EX_phyQ[lu]_[d] | phyQ [d] → phyQ [lu] | several | - | - | -
SI_EX_phyQ[lu]_[luSI] | phyQ [lu] → phyQ [luSI] | several | - | - | -
GI_EX_phyt[lu]_[d] | phyt [d] → phyt [lu] | several | - | - | -
SI_EX_phyt[lu]_[luSI] | phyt [lu] → phyt [luSI] | several | - | - | -
SI_EX_phyt[luSI]_[luLI] | phyt [luSI] → phyt [luLI] | several | - | - | -
LI_EX_phyt[luLI]_[fe] | phyt [luLI] → phyt [fe] | several | - | - | -
Colon_EX_phyt[luC]_[luLI] | phyt [luLI] → Colon_phyt [luC] | several | - | - | -
GI_EX_pi[lu]_[d] | Phosphate [d] → Phosphate [lu] | several | - | - | -
GI_EX_pnto_R[lu]_[d] | pnto_R [d] → pnto_R [lu] | several | - | - | -
GI_EX_ppbng[lu]_[d] | ppbng [d] → ppbng [lu] | several | - | - | -
SI_EX_ppbng[lu]_[luSI] | ppbng [lu] → ppbng [luSI] | several | - | - | -
SI_EX_ppbng[luSI]_[luLI] | ppbng [luSI] → ppbng [luLI] | several | - | - | -
LI_EX_ppbng[luLI]_[fe] | ppbng [luLI] → ppbng [fe] | several | - | - | -
Colon_EX_ppbng[luC]_[luLI] | ppbng [luLI] → Colon_ppbng [luC] | several | - | - | -
GI_EX_ppi[lu]_[d] | Diphosphate [d] → Diphosphate [lu] | several | - | - | -
GI_EX_pro_L[lu]_[d] | pro_L [d] → pro_L [lu] | several | - | - | -
GI_EX_progly[lu]_[d] | progly [d] → progly [lu] | several | - | - | -
GI_EX_prostge1[lu]_[d] | prostge1 [d] → prostge1 [lu] | several | - | - | -
SI_EX_prostge1[lu]_[luSI] | prostge1 [lu] → prostge1 [luSI] | several | - | - | -
SI_EX_prostge1[luSI]_[luLI] | prostge1 [luSI] → prostge1 [luLI] | several | - | - | -
LI_EX_prostge1[luLI]_[fe] | prostge1 [luLI] → prostge1 [fe] | several | - | - | -
Colon_EX_prostge1[luC]_[luLI] | prostge1 [luLI] → Colon_prostge1 [luC] | several | - | - | -
GI_EX_ps_hs[lu]_[d] | ps_hs [d] → ps_hs [lu] | several | - | - | -
SI_EX_ps_hs[lu]_[luSI] | ps_hs [lu] → ps_hs [luSI] | several | - | - | -
SI_EX_ps_hs[luSI]_[luLI] | ps_hs [luSI] → ps_hs [luLI] | several | - | - | -
Colon_EX_ps_hs[luC]_[luLI] | ps_hs [luLI] → Colon_ps_hs [luC] | several | - | - | -
LI_EX_ps_hs[luLI]_[fe] | ps_hs [luLI] → ps_hs [fe] | several | - | - | -
GI_EX_psyl[lu]_[d] | psyl [d] → psyl [lu] | several | - | - | -
SI_EX_psyl[lu]_[luSI] | psyl [lu] → psyl [luSI] | several | - | - | -
SI_EX_psyl[luSI]_[luLI] | psyl [luSI] → psyl [luLI] | several | - | - | -
LI_EX_psyl[luLI]_[fe] | psyl [luLI] → psyl [fe] | several | - | - | -
sIEC_EX_psyl[luI]_[luSI] | sIEC_psyl [luI] ⇌ psyl [luSI] | several | - | - | -
GI_EX_ptdca[lu]_[d] | ptdca [d] → ptdca [lu] | several | - | - | -
SI_EX_ptdca[lu]_[luSI] | ptdca [lu] → ptdca [luSI] | several | - | - | -
SI_EX_ptdca[luSI]_[luLI] | ptdca [luSI] → ptdca [luLI] | several | - | - | -
LI_EX_ptdca[luLI]_[fe] | ptdca [luLI] → ptdca [fe] | several | - | - | -
Colon_EX_ptdca[luC]_[luLI] | ptdca [luLI] → Colon_ptdca [luC] | several | - | - | -
GI_EX_pydam[lu]_[d] | pydam [d] → pydam [lu] | several | - | - | -
GI_EX_pydx[lu]_[d] | pydx [d] → pydx [lu] | several | - | - | -
GI_EX_pydxn[lu]_[d] | pydxn [d] → pydxn [lu] | several | - | - | -
GI_EX_q10[lu]_[d] | q10 [d] → q10 [lu] | several | - | - | -
GI_EX_retinol[lu]_[d] | retinol [d] → retinol [lu] | several | - | - | -
GI_EX_rib_D[lu]_[d] | rib_D [d] → rib_D [lu] | several | - | - | -
GI_EX_ribflv[lu]_[d] | ribflv [d] → ribflv [lu] | several | - | - | -
GI_EX_s2l2n2m2m[lu]_[d] | s2l2n2m2m [d] → s2l2n2m2m [lu] | several | - | - | -
SI_EX_s2l2n2m2m[lu]_[luSI] | s2l2n2m2m [lu] → s2l2n2m2m [luSI] | several | - | - | -
SI_EX_s2l2n2m2m[luSI]_[luLI] | s2l2n2m2m [luSI] → s2l2n2m2m [luLI] | several | - | - | -
GI_EX_s2l2n2m2masn[lu]_[d] | s2l2n2m2masn [d] → s2l2n2m2masn [lu] | several | - | - | -
SI_EX_s2l2n2m2masn[lu]_[luSI] | s2l2n2m2masn [lu] → s2l2n2m2masn [luSI] | several | - | - | -
SI_EX_s2l2n2m2masn[luSI]_[luLI] | s2l2n2m2masn [luSI] → s2l2n2m2masn [luLI] | several | - | - | -
Colon_EX_s2l2n2m2masn[luC]_[luLI] | s2l2n2m2masn [luLI] → Colon_s2l2n2m2masn [luC] | several | - | - | -
Colon_S2L2N2M2MASNtly[luC] | Colon_s2l2n2m2masn [luC] → Colon_s2l2n2m2masn [compartment l] | several | - | - | -
LI_EX_s2l2n2m2masn[luLI]_[fe] | s2l2n2m2masn [luLI] → s2l2n2m2masn [fe] | several | - | - | -
GI_EX_sTn_antigen[lu]_[d] | sTn_antigen [d] → sTn_antigen [lu] | several | - | - | -
GI_EX_saccrp_L[lu]_[d] | saccrp_L [d] → saccrp_L [lu] | several | - | - | -
SI_EX_saccrp_L[lu]_[luSI] | saccrp_L [lu] → saccrp_L [luSI] | several | - | - | -
SI_EX_saccrp_L[luSI]_[luLI] | saccrp_L [luSI] → saccrp_L [luLI] | several | - | - | -
LI_EX_saccrp_L[luLI]_[fe] | saccrp_L [luLI] → saccrp_L [fe] | several | - | - | -
Colon_EX_saccrp_L[luC]_[luLI] | saccrp_L [luLI] → Colon_saccrp_L [luC] | several | - | - | -
GI_EX_sbt_D[lu]_[d] | sbt_D [d] → sbt_D [lu] | several | - | - | -
SI_EX_sbt_D[lu]_[luSI] | sbt_D [lu] → sbt_D [luSI] | several | - | - | -
SI_EX_sbt_D[luSI]_[luLI] | sbt_D [luSI] → sbt_D [luLI] | several | - | - | -
LI_EX_sbt_D[luLI]_[fe] | sbt_D [luLI] → sbt_D [fe] | several | - | - | -
sIEC_EX_sbt_D[luI]_[luSI] | sIEC_sbt_D [luI] ⇌ sbt_D [luSI] | several | - | - | -
GI_EX_sebacid[lu]_[d] | sebacid [d] → sebacid [lu] | several | - | - | -
SI_EX_sebacid[lu]_[luSI] | sebacid [lu] → sebacid [luSI] | several | - | - | -
SI_EX_sebacid[luSI]_[luLI] | sebacid [luSI] → sebacid [luLI] | several | - | - | -
LI_EX_sebacid[luLI]_[fe] | sebacid [luLI] → sebacid [fe] | several | - | - | -
Colon_EX_sebacid[luC]_[luLI] | sebacid [luLI] → Colon_sebacid [luC] | several | - | - | -
GI_EX_ser_L[lu]_[d] | ser_L [d] → ser_L [lu] | several | - | - | -
GI_EX_so3[lu]_[d] | so3 [d] → so3 [lu] | several | - | - | -
GI_EX_so4[lu]_[d] | so4 [d] → so4 [lu] | several | - | - | -
GI_EX_spc_hs[lu]_[d] | spc_hs [d] → spc_hs [lu] | several | - | - | -
SI_EX_spc_hs[lu]_[luSI] | spc_hs [lu] → spc_hs [luSI] | several | - | - | -
SI_EX_spc_hs[luSI]_[luLI] | spc_hs [luSI] → spc_hs [luLI] | several | - | - | -
Colon_EX_spc_hs[luC]_[luLI] | spc_hs [luLI] → Colon_spc_hs [luC] | several | - | - | -
LI_EX_spc_hs[luLI]_[fe] | spc_hs [luLI] → spc_hs [fe] | several | - | - | -
GI_EX_spmd[lu]_[d] | spmd [d] → spmd [lu] | several | - | - | -
GI_EX_strch1[lu]_[d] | strch1 [d] → strch1 [lu] | several | - | - | -
SI_EX_strch1[lu]_[luSI] | strch1 [lu] → strch1 [luSI] | several | - | - | -
SI_EX_strch1[luSI]_[luLI] | strch1 [luSI] → strch1 [luLI] | several | - | - | -
LI_EX_strch1[luLI]_[fe] | strch1 [luLI] → strch1 [fe] | several | - | - | -
GI_EX_strch2[lu]_[d] | strch2 [d] → strch2 [lu] | several | - | - | -
SI_EX_strch2[lu]_[luSI] | strch2 [lu] → strch2 [luSI] | several | - | - | -
GI_EX_strdnc[lu]_[d] | strdnc [d] → strdnc [lu] | several | - | - | -
SI_EX_strdnc[lu]_[luSI] | strdnc [lu] → strdnc [luSI] | several | - | - | -
SI_EX_strdnc[luSI]_[luLI] | strdnc [luSI] → strdnc [luLI] | several | - | - | -
LI_EX_strdnc[luLI]_[fe] | strdnc [luLI] → strdnc [fe] | several | - | - | -
Colon_EX_strdnc[luC]_[luLI] | strdnc [luLI] → Colon_strdnc [luC] | several | - | - | -
GI_EX_subeac[lu]_[d] | subeac [d] → subeac [lu] | several | - | - | -
SI_EX_subeac[lu]_[luSI] | subeac [lu] → subeac [luSI] | several | - | - | -
SI_EX_subeac[luSI]_[luLI] | subeac [luSI] → subeac [luLI] | several | - | - | -
LI_EX_subeac[luLI]_[fe] | subeac [luLI] → subeac [fe] | several | - | - | -
Colon_EX_subeac[luC]_[luLI] | subeac [luLI] → Colon_subeac [luC] | several | - | - | -
GI_EX_succ[lu]_[d] | succ [d] → succ [lu] | several | - | - | -
GI_EX_sucr[lu]_[d] | sucr [d] → sucr [lu] | several | - | - | -
SI_EX_sucr[lu]_[luSI] | sucr [lu] → sucr [luSI] | several | - | - | -
SI_EX_sucr[luSI]_[luLI] | sucr [luSI] → sucr [luLI] | several | - | - | -
LI_EX_sucr[luLI]_[fe] | sucr [luLI] → sucr [fe] | several | - | - | -
sIEC_EX_sucr[luI]_[luSI] | sIEC_sucr [luI] ⇌ sucr [luSI] | several | - | - | -
GI_EX_tag_hs[lu]_[d] | tag_hs [d] → tag_hs [lu] | several | - | - | -
SI_EX_tag_hs[lu]_[luSI] | tag_hs [lu] → tag_hs [luSI] | several | - | - | -
GI_EX_taur[lu]_[d] | taur [d] → taur [lu] | several | - | - | -
GI_EX_tchola[lu]_[d] | tchola [d] → tchola [lu] | several | - | - | -
GI_EX_tdchola[lu]_[d] | tdchola [d] → tdchola [lu] | several | - | - | -
SI_EX_tdchola[lu]_[luSI] | tdchola [lu] → tdchola [luSI] | several | - | - | -
GI_EX_tdechola[lu]_[d] | tdechola [d] → tdechola [lu] | several | - | - | -
SI_EX_tdechola[lu]_[luSI] | tdechola [lu] → tdechola [luSI] | several | - | - | -
GI_EX_tethex3[lu]_[d] | tethex3 [d] → tethex3 [lu] | several | - | - | -
SI_EX_tethex3[lu]_[luSI] | tethex3 [lu] → tethex3 [luSI] | several | - | - | -
SI_EX_tethex3[luSI]_[luLI] | tethex3 [luSI] → tethex3 [luLI] | several | - | - | -
LI_EX_tethex3[luLI]_[fe] | tethex3 [luLI] → tethex3 [fe] | several | - | - | -
Colon_EX_tethex3[luC]_[luLI] | tethex3 [luLI] → Colon_tethex3 [luC] | several | - | - | -
GI_EX_tetpent3[lu]_[d] | tetpent3 [d] → tetpent3 [lu] | several | - | - | -
SI_EX_tetpent3[lu]_[luSI] | tetpent3 [lu] → tetpent3 [luSI] | several | - | - | -
SI_EX_tetpent3[luSI]_[luLI] | tetpent3 [luSI] → tetpent3 [luLI] | several | - | - | -
LI_EX_tetpent3[luLI]_[fe] | tetpent3 [luLI] → tetpent3 [fe] | several | - | - | -
Colon_EX_tetpent3[luC]_[luLI] | tetpent3 [luLI] → Colon_tetpent3 [luC] | several | - | - | -
GI_EX_tetpent6[lu]_[d] | tetpent6 [d] → tetpent6 [lu] | several | - | - | -
SI_EX_tetpent6[lu]_[luSI] | tetpent6 [lu] → tetpent6 [luSI] | several | - | - | -
SI_EX_tetpent6[luSI]_[luLI] | tetpent6 [luSI] → tetpent6 [luLI] | several | - | - | -
LI_EX_tetpent6[luLI]_[fe] | tetpent6 [luLI] → tetpent6 [fe] | several | - | - | -
Colon_EX_tetpent6[luC]_[luLI] | tetpent6 [luLI] → Colon_tetpent6 [luC] | several | - | - | -
GI_EX_tettet6[lu]_[d] | tettet6 [d] → tettet6 [lu] | several | - | - | -
SI_EX_tettet6[lu]_[luSI] | tettet6 [lu] → tettet6 [luSI] | several | - | - | -
SI_EX_tettet6[luSI]_[luLI] | tettet6 [luSI] → tettet6 [luLI] | several | - | - | -
LI_EX_tettet6[luLI]_[fe] | tettet6 [luLI] → tettet6 [fe] | several | - | - | -
Colon_EX_tettet6[luC]_[luLI] | tettet6 [luLI] → Colon_tettet6 [luC] | several | - | - | -
GI_EX_thcholstoic[lu]_[d] | thcholstoic [d] → thcholstoic [lu] | several | - | - | -
SI_EX_thcholstoic[lu]_[luSI] | thcholstoic [lu] → thcholstoic [luSI] | several | - | - | -
GI_EX_thm[lu]_[d] | thm [d] → thm [lu] | several | - | - | -
GI_EX_thr_L[lu]_[d] | thr_L [d] → thr_L [lu] | several | - | - | -
GI_EX_thym[lu]_[d] | thym [d] → thym [lu] | several | - | - | -
GI_EX_tmlys[lu]_[d] | tmlys [d] → tmlys [lu] | several | - | - | -
SI_EX_tmlys[lu]_[luSI] | tmlys [lu] → tmlys [luSI] | several | - | - | -
SI_EX_tmlys[luSI]_[luLI] | tmlys [luSI] → tmlys [luLI] | several | - | - | -
LI_EX_tmlys[luLI]_[fe] | tmlys [luLI] → tmlys [fe] | several | - | - | -
Colon_EX_tmlys[luC]_[luLI] | tmlys [luLI] → Colon_tmlys [luC] | several | - | - | -
GI_EX_tmndnc[lu]_[d] | tmndnc [d] → tmndnc [lu] | several | - | - | -
SI_EX_tmndnc[lu]_[luSI] | tmndnc [lu] → tmndnc [luSI] | several | - | - | -
GI_EX_tre[lu]_[d] | tre [d] → tre [lu] | several | - | - | -
GI_EX_triodthy[lu]_[d] | triodthy [d] → triodthy [lu] | several | - | - | -
SI_EX_triodthy[lu]_[luSI] | triodthy [lu] → triodthy [luSI] | several | - | - | -
SI_EX_triodthy[luSI]_[luLI] | triodthy [luSI] → triodthy [luLI] | several | - | - | -
LI_EX_triodthy[luLI]_[fe] | triodthy [luLI] → triodthy [fe] | several | - | - | -
Colon_EX_triodthy[luC]_[luLI] | triodthy [luLI] → Colon_triodthy [luC] | several | - | - | -
GI_EX_trp_L[lu]_[d] | trp_L [d] → trp_L [lu] | several | - | - | -
GI_EX_tststerone[lu]_[d] | tststerone [d] → tststerone [lu] | several | - | - | -
SI_EX_tststerone[lu]_[luSI] | tststerone [lu] → tststerone [luSI] | several | - | - | -
SI_EX_tststerone[luSI]_[luLI] | tststerone [luSI] → tststerone [luLI] | several | - | - | -
LI_EX_tststerone[luLI]_[fe] | tststerone [luLI] → tststerone [fe] | several | - | - | -
Colon_EX_tststerone[luC]_[luLI] | tststerone [luLI] → Colon_tststerone [luC] | several | - | - | -
GI_EX_tsul[lu]_[d] | tsul [d] → tsul [lu] | several | - | - | -
GI_EX_ttdca[lu]_[d] | ttdca [d] → ttdca [lu] | several | - | - | -
GI_EX_ttdcea[lu]_[d] | ttdcea [d] → ttdcea [lu] | several | - | - | -
SI_EX_ttdcea[lu]_[luSI] | ttdcea [lu] → ttdcea [luSI] | several | - | - | -
SI_EX_ttdcea[luSI]_[luLI] | ttdcea [luSI] → ttdcea [luLI] | several | - | - | -
LI_EX_ttdcea[luLI]_[fe] | ttdcea [luLI] → ttdcea [fe] | several | - | - | -
GI_EX_tym[lu]_[d] | tym [d] → tym [lu] | several | - | - | -
GI_EX_tyr_L[lu]_[d] | tyr_L [d] → tyr_L [lu] | several | - | - | -
GI_EX_uchol[lu]_[d] | uchol [d] → uchol [lu] | several | - | - | -
SI_EX_uchol[lu]_[luSI] | uchol [lu] → uchol [luSI] | several | - | - | -
GI_EX_udpglcur[lu]_[d] | udpglcur [d] → udpglcur [lu] | several | - | - | -
SI_EX_udpglcur[lu]_[luSI] | udpglcur [lu] → udpglcur [luSI] | several | - | - | -
GI_EX_ump[lu]_[d] | UMP C9H11N2O9P [d] → UMP C9H11N2O9P [lu] | several | - | - | -
GI_EX_vacc[lu]_[d] | vacc [d] → vacc [lu] | several | - | - | -
SI_EX_vacc[lu]_[luSI] | vacc [lu] → vacc [luSI] | several | - | - | -
SI_EX_vacc[luSI]_[luLI] | vacc [luSI] → vacc [luLI] | several | - | - | -
LI_EX_vacc[luLI]_[fe] | vacc [luLI] → vacc [fe] | several | - | - | -
Colon_EX_vacc[luC]_[luLI] | vacc [luLI] → Colon_vacc [luC] | several | - | - | -
GI_EX_val_L[lu]_[d] | val_L [d] → val_L [lu] | several | - | - | -
GI_EX_vitd3[lu]_[d] | vitd3 [d] → vitd3 [lu] | several | - | - | -
SI_EX_vitd3[lu]_[luSI] | vitd3 [lu] → vitd3 [luSI] | several | - | - | -
GI_EX_xan[lu]_[d] | xan [d] → xan [lu] | several | - | - | -
GI_EX_xol7aone[lu]_[d] | xol7aone [d] → xol7aone [lu] | several | - | - | -
SI_EX_xol7aone[lu]_[luSI] | xol7aone [lu] → xol7aone [luSI] | several | - | - | -
SI_EX_xol7aone[luSI]_[luLI] | xol7aone [luSI] → xol7aone [luLI] | several | - | - | -
LI_EX_xol7aone[luLI]_[fe] | xol7aone [luLI] → xol7aone [fe] | several | - | - | -
Colon_EX_xol7aone[luC]_[luLI] | xol7aone [luLI] → Colon_xol7aone [luC] | several | - | - | -
GI_EX_xolest182_hs[lu]_[d] | xolest182_hs [d] → xolest182_hs [lu] | several | - | - | -
SI_EX_xolest182_hs[lu]_[luSI] | xolest182_hs [lu] → xolest182_hs [luSI] | several | - | - | -
SI_EX_xolest182_hs[luSI]_[luLI] | xolest182_hs [luSI] → xolest182_hs [luLI] | several | - | - | -
Colon_EX_xolest182_hs[luC]_[luLI] | xolest182_hs [luLI] → Colon_xolest182_hs [luC] | several | - | - | -
LI_EX_xolest182_hs[luLI]_[fe] | xolest182_hs [luLI] → xolest182_hs [fe] | several | - | - | -
GI_EX_xolest205_hs[lu]_[d] | xolest205_hs [d] → xolest205_hs [lu] | several | - | - | -
SI_EX_xolest205_hs[lu]_[luSI] | xolest205_hs [lu] → xolest205_hs [luSI] | several | - | - | -
SI_EX_xolest205_hs[luSI]_[luLI] | xolest205_hs [luSI] → xolest205_hs [luLI] | several | - | - | -
Colon_EX_xolest205_hs[luC]_[luLI] | xolest205_hs [luLI] → Colon_xolest205_hs [luC] | several | - | - | -
LI_EX_xolest205_hs[luLI]_[fe] | xolest205_hs [luLI] → xolest205_hs [fe] | several | - | - | -
GI_EX_xolest226_hs[lu]_[d] | xolest226_hs [d] → xolest226_hs [lu] | several | - | - | -
SI_EX_xolest226_hs[lu]_[luSI] | xolest226_hs [lu] → xolest226_hs [luSI] | several | - | - | -
SI_EX_xolest226_hs[luSI]_[luLI] | xolest226_hs [luSI] → xolest226_hs [luLI] | several | - | - | -
Colon_EX_xolest226_hs[luC]_[luLI] | xolest226_hs [luLI] → Colon_xolest226_hs [luC] | several | - | - | -
LI_EX_xolest226_hs[luLI]_[fe] | xolest226_hs [luLI] → xolest226_hs [fe] | several | - | - | -
GI_EX_xtsn[lu]_[d] | xtsn [d] → xtsn [lu] | several | - | - | -
GI_EX_xyl_D[lu]_[d] | xyl_D [d] → xyl_D [lu] | several | - | - | -
GI_EX_xylt[lu]_[d] | xylt [d] → xylt [lu] | several | - | - | -

Subsystem: Transport